Pathway: Pantothenate and CoA biosynthesis - Rickettsia rickettsii Hino
KEGG pathway rrn00770
Organism: Rickettsia rickettsii Hino (Prokaryotes > Bacteria > Alphaproteobacteria > Rickettsia)
Genes are placed on KEGG's reference pathway by orthology. The organism may not use every step.
Class: Metabolism > Metabolism of cofactors and vitamins

Reactions
* L-Valine <=> 3-Methyl-2-oxobutanoic acid. L-Valine + 2-Oxoglutarate <=> 3-Methyl-2-oxobutanoic acid + L-Glutamate (R01214, EC 2.6.1.42). Catalysed by branched-chain amino acid aminotransferase: RPJ_03310.
* Dephospho-CoA => CoA. ATP + Dephospho-CoA <=> ADP + CoA (R00130, EC 2.7.1.24). Catalysed by dephospho-CoA kinase: coaE (RPJ_06165).
* CoA + Apo-[acyl-carrier protein] => Acyl-carrier protein + Adenosine 3',5'-bisphosphate. CoA + Apo-[acyl-carrier protein] <=> Adenosine 3',5'-bisphosphate + Acyl-carrier protein (R01625, EC 2.7.8.7). Catalysed by holo-[acyl-carrier protein] synthase: acpS (RPJ_04875).
